One subsystem of KBase model GCF_001456065.2, a genome-scale metabolic model of Clostridium butyricum: 19 reactions and 29 genes.
The model file names no subsystems; reactions are grouped by the subsystem or pathway that their identifiers have in BiGG, VMH, KEGG or MetaCyc, so a group may be only a fragment of its pathway.

1. p-cumic alcohol:NAD+ oxidoreductase, EC 1.2.1.8
   H2O + NAD + Betaine aldehyde → NADH + 2 H+ + BET  (cytosol)
   Genes: ATN24_RS15065 and ATN24_RS07905
   KEGG R02565

2. ATP:L-aspartate 4-phosphotransferase, EC 2.7.2.4
   ATP + L-Aspartate ⇌ ADP + 4-Phospho-L-aspartate  (cytosol)
   Genes: ATN24_RS07695 and ATN24_RS06315
   KEGG R00480

3. L-Aspartate-4-semialdehyde:NADP+ oxidoreductase (phosphorylating), EC 1.2.1.11
   NADPH + H+ + 4-Phospho-L-aspartate → NADP + Phosphate + L-Aspartate4-semialdehyde  (cytosol)
   Genes: ATN24_RS11665
   KEGG R02291

4. L-Homoserine:NAD+ oxidoreductase, EC 1.1.1.3
   NAD + L-Homoserine ⇌ NADH + H+ + L-Aspartate4-semialdehyde  (cytosol)
   Genes: ATN24_RS12630
   KEGG R01773

5. L-Homoserine:NADP+ oxidoreductase, EC 1.1.1.3
   NADP + L-Homoserine ⇌ NADPH + H+ + L-Aspartate4-semialdehyde  (cytosol)
   Genes: ATN24_RS12630
   KEGG R01775

6. ATP:(R)-glycerate 3-phosphotransferase, EC 2.7.1.31
   ATP + Glycerate ⇌ ADP + H+ + 3-Phosphoglycerate  (cytosol)
   Genes: ATN24_RS10040 and ATN24_RS09790 and ATN24_RS12405
   KEGG R01514

7. 3-Phospho-D-glycerate:NAD+ 2-oxidoreductase, EC 1.1.1.95
   NAD + 3-Phosphoglycerate ⇌ NADH + H+ + 3-Phosphonooxypyruvate  (cytosol)
   Genes: ATN24_RS19520 and ATN24_RS00565 and ATN24_RS19620
   KEGG R01513

8. 3-Phosphoserine:2-oxoglutarate aminotransferase, EC 2.6.1.52
   2-Oxoglutarate + phosphoserine ⇌ L-Glutamate + 3-Phosphonooxypyruvate  (cytosol)
   Genes: ATN24_RS00570
   KEGG R04173

9. Sarcosine:oxygen oxidoreductase (demethylating), EC 1.5.3.1
   H2O + O2 + Sarcosine → H2O2 + Glycine + Formaldehyde  (cytosol)
   Genes: ATN24_RS03585 and ATN24_RS12580
   KEGG R00610

10. 5,10-Methylenetetrahydrofolate:glycine hydroxymethyltransferase, EC 2.1.2.1
   H2O + Glycine + 5-10-Methylenetetrahydrofolate ⇌ L-Serine + Tetrahydrofolate  (cytosol)
   Genes: ATN24_RS12420
   KEGG R00945

11. L-serine ammonia-lyase, EC 4.2.1.13, 4.3.1.17, 4.3.1.19
   L-Serine → NH3 + Pyruvate  (cytosol)
   Genes: ATN24_RS15160 and ATN24_RS15165
   KEGG R00220

12. L-serine hydro-lyase [adding 1-C-(indol-3-yl)glycerol 3-phosphate; L-tryptophan and glyceraldehyde-3-phosphate-forming], EC 4.2.1.20
   L-Serine + Indoleglycerol phosphate → H2O + L-Tryptophan + Glyceraldehyde3-phosphate  (cytosol)
   Genes: ATN24_RS19220 and ATN24_RS10075 and ATN24_RS19215
   KEGG R02722

13. L-threonine acetaldehyde-lyase (glycine-forming), EC 4.1.2.5
   L-Threonine ⇌ Glycine + Acetaldehyde  (cytosol)
   Genes: ATN24_RS08845
   KEGG R00751

14. p-Cumic alcohol:NADP+ oxidoreductase, EC 1.2.1.8
   H2O + NADP + Betaine aldehyde → NADPH + 2 H+ + BET  (cytosol)
   Genes: ATN24_RS15065 and ATN24_RS07905
   KEGG R02566

15. ATP:L-homoserine O-phosphotransferase, EC 2.7.1.39
   ATP + L-Homoserine ⇌ ADP + H+ + O-Phospho-L-homoserine  (cytosol)
   Genes: ATN24_RS14075
   KEGG R01771

16. O-phospho-L-homoserine phosphate-lyase (adding water;L-threonine-forming), EC 4.2.3.1, 4.2.99.2
   H2O + O-Phospho-L-homoserine → Phosphate + L-Threonine  (cytosol)
   Genes: ATN24_RS14080
   KEGG R01466

17. L-threonine ammonia-lyase (2-oxobutanoate-forming), EC 4.3.1.19
   L-Threonine → NH3 + 2-Oxobutyrate  (cytosol)
   Genes: ATN24_RS12530
   KEGG R00996

18. L-cystathionine cysteine-lyase (deaminating; 2-oxobutanoate-forming), EC 4.4.1.1
   H2O + Cystathionine ⇌ NH3 + L-Cysteine + 2-Oxobutyrate  (cytosol)
   Genes: ATN24_RS11120
   KEGG R01001

19. O-phospho-L-serine phosphohydrolase, EC 3.1.3.3
   H2O + phosphoserine → Phosphate + L-Serine  (cytosol)
   Genes: ATN24_RS00355 and ATN24_RS04815 and ATN24_RS06770
   KEGG R00582

Subsystem: Glycine, serine and threonine metabolism